Path2Models BMID000000141039: Reactions with no subsystem (part 6 of 8)
Organism: Agrobacterium sp. (strain H13-3)
953 reactions and 819 genes.

612. MNXR20704_i, EC 1.2.1.3
   H2O + octanal + NAD(+) ⇌ 2 H(+) + NADH(2-) + octanoate  (intracellular)
   Genes: MetaCyc_GH59_3629_MONOMER or MetaCyc_GH59_3979_MONOMER or MetaCyc_GH59_4309_MONOMER or MetaCyc_GH59_4405_MONOMER or MetaCyc_GH59_5314_MONOMER or MetaCyc_GH59_5328_MONOMER or MetaCyc_GH59_2168_MONOMER

613. MNXR22349_i
   NADH(2-) + H2O ⇌ (6R)-6beta-hydroxy-1,4,5,6-tetrahydronicotinamide adenine dinucleotide  (intracellular)

614. MNXR22348_i
   NADH(2-) + H2O ⇌ (6S)-6beta-hydroxy-1,4,5,6-tetrahydronicotinamide adenine dinucleotide  (intracellular)

615. MNXR20722_i, EC 1.14.13.-
   H2O + benzene-1,2,4-triol + NAD(+) ⇌ H(+) + NADH(2-) + dioxygen + resorcinol  (intracellular)
   Genes: MetaCyc_GH59_2470_MONOMER

616. MNXR6913_i, EC 1.1.1.56
   H(+) + NADH(2-) + D-ribulose ⇌ D-ribitol + NAD(+)  (intracellular)
   Genes: MetaCyc_GH59_4468_MONOMER

617. MNXR61938_i, EC 6.5.1.2
   DNA + NAD(+) + (deoxynucleotides)(m) ⇌ AMP + beta-nicotinamide D-ribonucleotide + (deoxynucleotides)(m)  (intracellular)
   Genes: MetaCyc_GH59_2036_MONOMER

618. MNXR61937_i, EC 6.5.1.1
   diphosphate(3-) + AMP + deoxyribonucleotide ⇌ deoxyribonucleotide + ATP + (deoxynucleotides)(m)  (intracellular)
   Genes: MetaCyc_GH59_3005_MONOMER or MetaCyc_GH59_4991_MONOMER or MetaCyc_GH59_5070_MONOMER or MetaCyc_GH59_782_MONOMER

619. MNXR20269_i, EC 1.1.1.122
   H(+) + NADH(2-) + a D-threo-aldono-1,5-lactone ⇌ a D-threo-aldose + NAD(+)  (intracellular)
   Genes: MetaCyc_GH59_4459_MONOMER

620. MNXR21503_i
   H(+) + NADH(2-) + 3-dehydrocholate ⇌ isocholate + NAD(+)  (intracellular)

621. MNXR61624_i, EC 1.2.1.-
   CoA + 4-methyl-2-oxopentanoate + NAD(+) ⇌ NADH(2-) + CO(2) + isovaleryl-CoA  (intracellular)
   Genes: MetaCyc_GH59_1334_MONOMER

622. RXN-13824
   precorrin-6B + S-adenosyl-L-methionine ⇌ precorrin-7: C44H52N4O14 + S-adenosyl-L-homocysteine + CO(2) + 3 H(+)  (intracellular)
   Genes: MetaCyc_GH59_2763_MONOMER

623. MNXR19361_i, EC 2.1.1.77
   H(+) + S-adenosyl-L-homocysteine + a protein L-β-isoaspartate α-methyl ester ⇌ S-adenosyl-L-methionine + a [protein]-L-β-isoaspartate  (intracellular)
   Genes: MetaCyc_GH59_1663_MONOMER or MetaCyc_GH59_1682_MONOMER

624. MNXR710_i, EC 2.1.1.163
   H(+) + S-adenosyl-L-homocysteine + menaquinol-8 ⇌ S-adenosyl-L-methionine + 2-demethylmenaquinol-8  (intracellular)
   Genes: MetaCyc_GH59_4866_MONOMER or MetaCyc_GH59_3207_MONOMER or MetaCyc_GH59_4104_MONOMER or MetaCyc_GH59_4117_MONOMER or MetaCyc_GH59_309_MONOMER or MetaCyc_GH59_379_MONOMER or MetaCyc_GH59_1415_MONOMER

625. MNXR23773_i, EC 2.1.1.163
   H(+) + menaquinol-10 + S-adenosyl-L-homocysteine ⇌ S-adenosyl-L-methionine + demethylmenaquinol-10  (intracellular)
   Genes: MetaCyc_GH59_3207_MONOMER or MetaCyc_GH59_4117_MONOMER

626. MNXR37816_i, EC 2.1.1.131
   H(+) + S-adenosyl-L-methionine + cobalt-precorrin-3 ⇌ S-adenosyl-L-homocysteine + cobalt-precorrin-4  (intracellular)
   Genes: MetaCyc_GH59_2765_MONOMER

627. MNXR37817_i, EC 2.1.1.133
   S-adenosyl-L-homocysteine + cobalt-precorrin-5A ⇌ S-adenosyl-L-methionine + cobalt-precorrin-4  (intracellular)
   Genes: MetaCyc_GH59_2761_MONOMER

628. RXN-13826
   precorrin-7: C44H52N4O14 + S-adenosyl-L-methionine ⇌ precorrin-8X(7-) + S-adenosyl-L-homocysteine + 2 H(+)  (intracellular)
   Genes: MetaCyc_GH59_2763_MONOMER

629. MNXR23702_i, EC 2.1.1.163
   H(+) + menaquinol-9 + S-adenosyl-L-homocysteine ⇌ S-adenosyl-L-methionine + demethylmenaquinol-9  (intracellular)
   Genes: MetaCyc_GH59_3207_MONOMER or MetaCyc_GH59_4104_MONOMER or MetaCyc_GH59_4117_MONOMER

630. S-Adenosyl-L-methionine:unsaturated-phospholipid methyltransferase (cyclizing) (MNXR19362_i), EC 2.1.1.79
   H(+) + S-adenosyl-L-homocysteine + a phospholipid cyclopropane fatty acid ⇌ a phospholipid olefinic fatty acid + S-adenosyl-L-methionine  (intracellular)
   Genes: MetaCyc_GH59_2892_MONOMER or MetaCyc_GH59_2896_MONOMER or MetaCyc_GH59_592_MONOMER

631. MNXR23774_i, EC 2.1.1.163
   H(+) + menaquinol-11 + S-adenosyl-L-homocysteine ⇌ S-adenosyl-L-methionine + demethylmenaquinol-11  (intracellular)
   Genes: MetaCyc_GH59_3207_MONOMER or MetaCyc_GH59_4117_MONOMER

632. MNXR5286_i, EC 2.1.1.107
   H(+) + 2 S-adenosyl-L-homocysteine + precorrin-2(7-) ⇌ 2 S-adenosyl-L-methionine + uroporphyrinogen III(8-)  (intracellular)
   Genes: MetaCyc_GH59_4047_MONOMER or MetaCyc_GH59_2759_MONOMER

633. MNXR23778_i, EC 2.1.1.163
   H(+) + menaquinol-13 + S-adenosyl-L-homocysteine ⇌ S-adenosyl-L-methionine + demethylmenaquinol-13  (intracellular)
   Genes: MetaCyc_GH59_3207_MONOMER or MetaCyc_GH59_4117_MONOMER

634. RXN-13726
   thiophenol + S-adenosyl-L-methionine ⇌ methylphenylsulfide: C7H8S + S-adenosyl-L-homocysteine  (intracellular)
   Genes: MetaCyc_GH59_2300_MONOMER

635. MNXR23775_i, EC 2.1.1.163
   H(+) + menaquinol-12 + S-adenosyl-L-homocysteine ⇌ S-adenosyl-L-methionine + demethylmenaquinol-12  (intracellular)
   Genes: MetaCyc_GH59_3207_MONOMER or MetaCyc_GH59_4117_MONOMER

636. RXN-13727
   furfuryl thiol: C5H6OS + S-adenosyl-L-methionine ⇌ furfuryl methyl sulfide: C6H8OS + S-adenosyl-L-homocysteine + H(+)  (intracellular)
   Genes: MetaCyc_GH59_2300_MONOMER

637. RXN-13725
   thiobenzoate + S-adenosyl-L-methionine ⇌ methylthiobenzoate: C8H8OS + S-adenosyl-L-homocysteine + H(+)  (intracellular)
   Genes: MetaCyc_GH59_2300_MONOMER

638. MNXR23690_i, EC 2.1.1.163
   H(+) + menaquinone-7 + S-adenosyl-L-homocysteine ⇌ demethylmenaquinone-7 + S-adenosyl-L-methionine  (intracellular)
   Genes: MetaCyc_GH59_4104_MONOMER

639. MNXR38082_i, EC 2.1.1.9
   H(+) + S-adenosyl-L-homocysteine + a methyl thioether ⇌ S-adenosyl-L-methionine + holo-[acyl-carrier protein]  (intracellular)
   Genes: MetaCyc_GH59_2300_MONOMER

640. MNXR37887_i, EC 3.1.2.14
   H2O + a palmitoyl-[acp] ⇌ H(+) + palmitate + holo-[acyl-carrier protein]  (intracellular)

641. MNXR63775_i, EC 3.1.2.14
   H2O + a stearoyl-[acp] ⇌ H(+) + stearate + holo-[acyl-carrier protein]  (intracellular)

642. MNXR24845_i, EC 2.1.1.33
   S-adenosyl-L-homocysteine + N7-methylguanine46 in tRNA ⇌ guanine46 in tRNA + S-adenosyl-L-methionine  (intracellular)
   Genes: MetaCyc_GH59_352_MONOMER

643. (S)-3-methyl-2-oxopentanoate:NAD+ 2-oxidoreductase (CoA-methylbutanoylating) (MNXR32040_i), EC 1.2.1.-, 1.2.1.25
   CoA + (S)-3-methyl-2-oxovalerate + NAD(+) ⇌ NADH(2-) + CO(2) + 2-methylbutanoyl-CoA  (intracellular)
   Genes: MetaCyc_GH59_3698_MONOMER

644. MNXR36760_i, EC 1.3.8.5
   an oxidized electron-transfer flavoprotein + 2-methylbutanoyl-CoA ⇌ a reduced electron-transfer flavoprotein + 2-methylbut-2-enoyl-CoA  (intracellular)

645. MNXR64201_i, EC 4.2.1.17
   H2O + 2-methylbut-2-enoyl-CoA ⇌ 2-methyl-3-hydroxybutyryl-CoA  (intracellular)
   Genes: MetaCyc_GH59_2178_MONOMER or MetaCyc_GH59_2179_MONOMER or MetaCyc_GH59_3707_MONOMER or MetaCyc_GH59_3729_MONOMER or MetaCyc_GH59_4231_MONOMER or MetaCyc_GH59_311_MONOMER or MetaCyc_GH59_679_MONOMER

646. MNXR61443_i, EC 1.1.1.178
   H(+) + NADH(2-) + 2-methylacetoacetyl-CoA(4-) ⇌ 2-methyl-3-hydroxybutyryl-CoA + NAD(+)  (intracellular)

647. MNXR37188_i, EC 1.1.1.57
   H(+) + NADH(2-) + keto-D-fructuronate ⇌ D-mannonate + NAD(+)  (intracellular)
   Genes: MetaCyc_GH59_4457_MONOMER

648. MNXR62675_i, EC 1.2.1.-
   H(+) + NADH(2-) + propanoyl-CoA ⇌ CoA + NAD(+) + propanal  (intracellular)

649. L-Histidinol:NAD+ oxidoreductase (MNXR2968_i), EC 1.1.1.23
   3 H(+) + 2 NADH(2-) + L-histidine zwitterion ⇌ L-histidinol(1+) + H2O + 2 NAD(+)  (intracellular)
   Genes: MetaCyc_GH59_486_MONOMER

650. MNXR61625_i
   CoA + 2-oxoglutarate + NAD(+) ⇌ NADH(2-) + CO(2) + succinyl-CoA  (intracellular)
   Genes: MetaCyc_GH59_2599_MONOMER

651. MNXR62033_i, EC 5.4.99.2
   (R)-methylmalonyl-CoA ⇌ succinyl-CoA  (intracellular)
   Genes: MetaCyc_GH59_3796_MONOMER

652. MNXR61980_i, EC 2.3.1.46
   CoA + O-succinyl-L-homoserinate(1-) ⇌ L-homoserine zwitterion + succinyl-CoA  (intracellular)
   Genes: MetaCyc_GH59_2685_MONOMER

653. MNXR64187_i, EC 6.2.1.5
   ADP + phosphate + succinyl-CoA ⇌ CoA + succinate(2-) + ATP  (intracellular)
   Genes: MetaCyc_GH59_2600_MONOMER or MetaCyc_GH59_2601_MONOMER

654. MNXR64155_i, EC 2.8.3.5
   acetoacetate + succinyl-CoA ⇌ succinate(2-) + acetoacetyl-CoA  (intracellular)

655. MNXR61623_i, EC 2.8.3.9
   acetoacetate + butanoyl-CoA ⇌ butyrate + acetoacetyl-CoA  (intracellular)

656. MNXR61848_i, EC 6.2.1.16
   diphosphate(3-) + AMP + acetoacetyl-CoA ⇌ CoA + acetoacetate + ATP  (intracellular)
   Genes: MetaCyc_GH59_4290_MONOMER

657. MNXR64196_i, EC 2.3.1.117
   H2O + (S)-2,3,4,5-tetrahydrodipicolinate(2-) + succinyl-CoA ⇌ CoA + L-2-succinylamino-6-oxoheptanedioate(3-)  (intracellular)
   Genes: MetaCyc_GH59_360_MONOMER

658. MNXR20389_i, EC 1.4.4.2
   glycine + a [glycine-cleavage complex H protein] N6-lipoyl-L-lysine ⇌ a [glycine-cleavage complex H protein] N6-aminomethyldihydrolipoyl-L-lysine + CO(2)  (intracellular)
   Genes: MetaCyc_GH59_1362_MONOMER

659. MNXR11510_i, EC 6.3.4.6
   2 H(+) + urea-1-carboxylate + ADP + phosphate ⇌ urea + CO(2) + H2O + ATP  (intracellular)
   Genes: MetaCyc_GH59_4061_MONOMER

660. MNXR55115_i, EC 3.5.1.6
   H(+) + H(+) + 3-ureido-isobutyrate + H2O ⇌ CO(2) + NH4(+) + (R)-3-aminoisobutyric acid zwitterion  (intracellular)
   Genes: MetaCyc_GH59_5357_MONOMER or MetaCyc_GH59_2322_MONOMER

661. RXN-14033
   alpha-aminobutyric acid + H2O ⇌ 2-oxobutanoate + NH4(+) + 2 H(+)  (intracellular)
   Genes: MetaCyc_GH59_3221_MONOMER or MetaCyc_GH59_3370_MONOMER

662. MNXR61902_i, EC 3.5.1.44
   H2O + a [protein]-L-glutamine ⇌ NH4(+) + peptidyl-glutamate  (intracellular)
   Genes: MetaCyc_GH59_469_MONOMER

663. MNXR22554_i, EC 3.5.3.1
   H(+) + urea + L-canaline ⇌ L-canavanine + H2O  (intracellular)
   Genes: MetaCyc_GH59_4166_MONOMER or MetaCyc_GH59_5252_MONOMER

664. MNXR22505_i, EC 4.3.2.1
   L-canavanine + fumarate(2-) ⇌ canavaninosuccinate  (intracellular)
   Genes: MetaCyc_GH59_2975_MONOMER or MetaCyc_GH59_3813_MONOMER

665. MNXR20784_i, EC 6.3.4.5
   H(+) + canavaninosuccinate + diphosphate(3-) + AMP ⇌ O-ureidohomoserine + ATP + L-aspartate(1-)  (intracellular)
   Genes: MetaCyc_GH59_2631_MONOMER

666. MNXR37199_i, EC 1.1.1.18
   H(+) + NADH(2-) + 2D-2,3,5/4,6-pentahydroxycyclohexanone ⇌ myo-inositol + NAD(+)  (intracellular)
   Genes: MetaCyc_GH59_4170_MONOMER or MetaCyc_GH59_4659_MONOMER

667. MNXR63326_i
   H2O + 1D-myo-inositol (2) monophosphate ⇌ myo-inositol + phosphate  (intracellular)

668. MNXR37344_i, EC 3.1.3.25
   H2O + myo-inositol monophosphate ⇌ myo-inositol + phosphate  (intracellular)
   Genes: MetaCyc_GH59_3909_MONOMER or MetaCyc_GH59_4033_MONOMER or MetaCyc_GH59_4473_MONOMER or MetaCyc_GH59_4483_MONOMER or MetaCyc_GH59_4676_MONOMER or MetaCyc_GH59_5213_MONOMER or MetaCyc_GH59_5354_MONOMER or MetaCyc_GH59_639_MONOMER or MetaCyc_GH59_1837_MONOMER or MetaCyc_GH59_1838_MONOMER

669. MNXR58022_i, EC 3.1.3.25
   H2O + 1D-myo-inositol 6-phosphate(2-) ⇌ myo-inositol + phosphate  (intracellular)

670. MNXR62244_i, EC 3.1.3.25
   myo-inositol + phosphate ⇌ 1D-myo-inositol (5)-monophosphate + H2O  (intracellular)

671. MNXR22215_i
   2 Fe(2+) + 2 dioxygen ⇌ 2 Fe(3+) + 2 superoxide  (intracellular)

672. MNXR62621_i
   H(+) + Fe(2+) + hydrogen peroxide ⇌ Fe(3+) + H2O + hydroxyl  (intracellular)

673. MNXR62372_i
   H(+) + 8-oxo-dGTP ⇌ dGTP(3-) + hydroxyl  (intracellular)

674. MNXR62371_i
   H(+) + 8-oxo-GTP ⇌ GTP + hydroxyl  (intracellular)

675. (S)-2-Hydroxy-acid:oxygen 2-oxidoreductase (MNXR14788_i), EC 1.1.3.15
   hydrogen peroxide + a 2-oxocarboxylate ⇌ a (2S)-2-hydroxycarboxylate + dioxygen  (intracellular)
   Genes: MetaCyc_GH59_608_MONOMER or MetaCyc_GH59_609_MONOMER or MetaCyc_GH59_610_MONOMER

676. MNXR61824_i, EC 3.8.1.11
   H2O + an (S)-2-haloacid ⇌ a (2S)-2-hydroxycarboxylate + halide  (intracellular)
   Genes: MetaCyc_GH59_3637_MONOMER

677. MNXR36960_i, EC 3.8.1.10, 3.8.1.9
   H2O + an (R)-2-haloacid ⇌ a (2S)-2-hydroxycarboxylate + halide  (intracellular)
   Genes: MetaCyc_GH59_3637_MONOMER

678. MNXR36757_i, EC 3.8.1.11
   H2O + an (R)-2-haloacid ⇌ (R)-2-hydroxyacid + halide  (intracellular)
   Genes: MetaCyc_GH59_3637_MONOMER

679. MNXR61477_i, EC 3.8.1.10, 3.8.1.2
   H2O + an (S)-2-haloacid ⇌ (R)-2-hydroxyacid + halide  (intracellular)
   Genes: MetaCyc_GH59_3637_MONOMER or MetaCyc_GH59_3633_MONOMER

680. MNXR63548_i, EC 1.14.14.9
   H(+) + H2O + (3,4-dihydroxyphenyl)acetate + FAD ⇌ H(+) + FADH2 + dioxygen + 4-hydroxyphenylacetate  (intracellular)
   Genes: MetaCyc_GH59_2436_MONOMER

681. MNXR22261_i, EC 1.4.3.19
   H(+) + 2-iminoacetate + hydrogen peroxide ⇌ glycine + dioxygen  (intracellular)
   Genes: MetaCyc_GH59_2273_MONOMER

682. MNXR63160_i, EC 3.4.11.2
   H2O + 4-hydroxy-2-nonenal-[Cys-Gly] conjugate ⇌ glycine + 4-hydroxy-2-nonenal-[L-Cys] conjugate  (intracellular)
   Genes: MetaCyc_GH59_926_MONOMER

683. MNXR36124_i, EC 3.4.11.2
   S-alkyl-L-cysteine + glycine ⇌ a [Cys-Gly]-S-conjugate + H2O  (intracellular)
   Genes: MetaCyc_GH59_926_MONOMER

684. MNXR2041_i, EC 6.2.1.2, 6.2.1.3
   diphosphate(3-) + AMP + octanoyl-CoA(4-) ⇌ CoA + ATP + octanoate  (intracellular)

685. MNXR37177_i, EC 1.1.5.4
   a quinone + (S)-malate ⇌ a quinol + oxaloacetate  (intracellular)
   Genes: MetaCyc_GH59_753_MONOMER

686. MNXR6776_i, EC 4.1.1.31
   oxaloacetate + phosphate ⇌ bicarbonate + phosphoenolpyruvate  (intracellular)

687. MNXR61613_i, EC 2.7.3.9
   pyruvate + 3'-phospho-L-histidine ⇌ a [protein]-L-histidine + phosphoenolpyruvate  (intracellular)
   Genes: MetaCyc_GH59_4329_MONOMER

688. MNXR62005_i, EC 2.7.1.69
   3'-phospho-L-histidine + alpha-lactose ⇌ lactose 6-phosphate + a [protein]-L-histidine  (intracellular)
   Genes: MetaCyc_GH59_31_MONOMER or MetaCyc_GH59_319_MONOMER

689. MNXR61950_i, EC 2.7.1.69
   H2O + a [protein]-L-histidine + D-fructofuranose 1-phosphate(2-) ⇌ keto-D-fructose + 3'-phospho-L-histidine  (intracellular)
   Genes: MetaCyc_GH59_31_MONOMER or MetaCyc_GH59_319_MONOMER

690. MNXR61962_i, EC 5.3.1.5
   D-glucopyranose ⇌ keto-D-fructose  (intracellular)
   Genes: MetaCyc_GH59_1405_MONOMER or MetaCyc_GH59_1407_MONOMER or MetaCyc_GH59_4587_MONOMER

691. MNXR37417_i, EC 2.7.1.4
   H(+) + ADP + beta-D-fructofuranose 6-phosphate(2-) ⇌ keto-D-fructose + ATP  (intracellular)
   Genes: MetaCyc_GH59_3361_MONOMER or MetaCyc_GH59_77_MONOMER or MetaCyc_GH59_390_MONOMER

692. MNXR61610_i, EC 2.7.1.69
   sucrose + 3'-phospho-L-histidine ⇌ a [protein]-L-histidine + sugar phosphate  (intracellular)
   Genes: MetaCyc_GH59_31_MONOMER or MetaCyc_GH59_319_MONOMER

693. MNXR19579_i, EC 2.7.13.3
   H(+) + a protein N-phospho-L-histidine + ADP ⇌ ATP + a [protein]-L-histidine  (intracellular)
   Genes: MetaCyc_GH59_4360_MONOMER

694. MNXR20228_i, EC 4.1.3.34
   oxaloacetate + a [citrate-lyase] (acetyl form) ⇌ a [citrate-lyase] (citryl form)  (intracellular)
   Genes: MetaCyc_GH59_2753_MONOMER

695. MNXR20229_i, EC 2.8.3.10
   citrate + a [citrate-lyase] (acetyl form) ⇌ a [citrate-lyase] (citryl form) + acetate  (intracellular)

696. N8-acetylspermidine amidohydrolase (MNXR6537_i), EC 3.5.1.48
   spermidine(3+) + acetate ⇌ N(8)-acetylspermidinium(2+) + H2O  (intracellular)
   Genes: MetaCyc_GH59_691_MONOMER

697. MNXR36842_i, EC 3.1.1.72
   H2O + acetylxylan ⇌ acetate + xylan  (intracellular)
   Genes: MetaCyc_GH59_391_MONOMER

698. MNXR20224_i, EC 6.2.1.22
   acetate + ATP + a [citrate-lyase] (thiol form) ⇌ diphosphate(3-) + AMP + a [citrate-lyase] (acetyl form)  (intracellular)

699. MNXR19391_i, EC 2.3.1.49
   S-acetylphosphopantotheine(2-) + a [citrate-lyase] (thiol form) ⇌ D-pantetheine 4'-phosphate + a [citrate-lyase] (acetyl form)  (intracellular)

700. MNXR20227_i, EC 3.1.2.16
   6 H2O + a [citrate-lyase] (acetyl form) ⇌ 6 acetate + a [citrate-lyase] (thiol form)  (intracellular)

701. MNXR14612_i, EC 2.7.7.48, 2.7.7.6
   diphosphate(3-) + RNA ⇌ RNA + ribonucleoside triphosphate  (intracellular)
   Genes: MetaCyc_GH59_5345_MONOMER or MetaCyc_GH59_322_MONOMER or MetaCyc_GH59_972_MONOMER or MetaCyc_GH59_1893_MONOMER or MetaCyc_GH59_1926_MONOMER or MetaCyc_GH59_1927_MONOMER

702. MNXR61660_i, EC 3.1.27.1, 3.1.27.5
   RNA + H2O ⇌ a 3' phosphooligonucleotide + nucleoside 3'-phosphate  (intracellular)
   Genes: MetaCyc_GH59_3804_MONOMER or MetaCyc_GH59_1071_MONOMER

703. Nucleoside-2',3'-cyclic-phosphate 3'-nucleotidohydrolase (MNXR56468_i), EC 3.1.4.16
   H2O + a nucleoside 2',3'-cyclic phosphate ⇌ H(+) + nucleoside 3'-phosphate  (intracellular)
   Genes: MetaCyc_GH59_1138_MONOMER

704. MNXR17217_i, EC 2.7.7.56, 2.7.7.8
   RNA + ribonucleoside diphosphate ⇌ RNA + phosphate  (intracellular)
   Genes: MetaCyc_GH59_316_MONOMER or MetaCyc_GH59_80_MONOMER

705. NTP phosphohydrolase (MNXR6657_i), EC 3.6.1.15, 3.6.4.13
   H2O + ribonucleoside triphosphate ⇌ 2 H(+) + ribonucleoside diphosphate + phosphate  (intracellular)
   Genes: MetaCyc_GH59_315_MONOMER

706. MNXR38000_i, EC 2.7.7.56
   ribonucleoside diphosphate + an uncharged tRNA ⇌ a tRNA precursor with a short 3' extension + phosphate  (intracellular)
   Genes: MetaCyc_GH59_316_MONOMER

707. MNXR19665_i, EC 3.1.26.5
   a tRNA precursor with a 5' extension and a short 3' extension ⇌ a single-stranded RNA + a tRNA precursor with a short 3' extension  (intracellular)
   Genes: MetaCyc_GH59_3804_MONOMER or MetaCyc_GH59_373_MONOMER

708. MNXR19663_i, EC 3.1.26.3
   RNase III mRNA processing substrate ⇌ RNase III processing product mRNA + 2 a single-stranded RNA  (intracellular)
   Genes: MetaCyc_GH59_3804_MONOMER or MetaCyc_GH59_4268_MONOMER or MetaCyc_GH59_978_MONOMER or MetaCyc_GH59_1090_MONOMER

709. MNXR24308_i, EC 3.1.26.5
   a tRNA precursor with a 5' extension ⇌ a single-stranded RNA + an uncharged tRNA  (intracellular)
   Genes: MetaCyc_GH59_3804_MONOMER or MetaCyc_GH59_373_MONOMER

710. MNXR24321_i, EC 3.1.26.12
   RNase E mRNA processing substrate ⇌ RNase E processing product mRNA + a single-stranded RNA  (intracellular)
   Genes: MetaCyc_GH59_3804_MONOMER or MetaCyc_GH59_1268_MONOMER

711. MNXR19661_i, EC 3.1.26.12
   RNase E degradation substrate mRNA ⇌ a single-stranded RNA  (intracellular)
   Genes: MetaCyc_GH59_3804_MONOMER or MetaCyc_GH59_1268_MONOMER

712. MNXR24322_i, EC 3.1.26.12
   5S rRNA + 2 a single-stranded RNA ⇌ 9S rRNA  (intracellular)
   Genes: MetaCyc_GH59_3804_MONOMER or MetaCyc_GH59_1268_MONOMER

713. MNXR24323_i, EC 3.1.26.12
   RNase G degradation substrate mRNA ⇌ 2 a single-stranded RNA  (intracellular)
   Genes: MetaCyc_GH59_3804_MONOMER or MetaCyc_GH59_1268_MONOMER

714. MNXR38002_i, EC 3.1.13.5
   a tRNA precursor with a short 3' extension ⇌ an uncharged tRNA + a nucleoside monophosphate  (intracellular)

715. MNXR36846_i, EC 3.1.11.2
   DNA ⇌ DNA + a nucleoside monophosphate  (intracellular)
   Genes: MetaCyc_GH59_1676_MONOMER or MetaCyc_GH59_2725_MONOMER

716. MNXR37998_i, EC 3.1.13.1
   a tRNA precursor with a 5' extension and a long 3' trailer ⇌ a tRNA precursor with a 5' extension and a short 3' extension + a nucleoside monophosphate  (intracellular)
   Genes: MetaCyc_GH59_3804_MONOMER

717. MNXR37999_i, EC 2.7.7.56
   ribonucleoside diphosphate + a tRNA precursor with a 5' extension ⇌ a tRNA precursor with a 5' extension and a short 3' extension + phosphate  (intracellular)
   Genes: MetaCyc_GH59_316_MONOMER

718. MNXR38001_i, EC 3.1.13.5
   a tRNA precursor with a 5' extension and a short 3' extension ⇌ a tRNA precursor with a 5' extension + a nucleoside monophosphate  (intracellular)

719. MNXR37944_i, EC 3.1.13.1
   a tRNA precursor with a 5' extension and a long 3' trailer ⇌ a tRNA precursor with a 5' extension + a nucleoside monophosphate  (intracellular)
   Genes: MetaCyc_GH59_1234_MONOMER

720. MNXR36848_i, EC 3.1.13.1
   a nucleoside monophosphate ⇌ RNase II degradation substrate mRNA  (intracellular)
   Genes: MetaCyc_GH59_3804_MONOMER

721. 5'-ribonucleotide phosphohydrolase (MNXR36394_i), EC 3.1.3.31, 3.1.3.5
   H2O + a nucleoside monophosphate ⇌ ribonucleoside + phosphate  (intracellular)
   Genes: MetaCyc_GH59_3931_MONOMER

722. MNXR61637_i, EC 3.1.11.6
   H2O + single-stranded DNA ⇌ a single-stranded oligodeoxyribonucleotide + a nucleoside monophosphate  (intracellular)
   Genes: MetaCyc_GH59_260_MONOMER or MetaCyc_GH59_690_MONOMER

723. 3',5'-Cyclic-nucleotide 5'-nucleotidohydrolase (MNXR35830_i), EC 3.1.4.17
   H(+) + a nucleoside monophosphate ⇌ a nucleoside 3',5'-cyclic phosphate + H2O  (intracellular)
   Genes: MetaCyc_GH59_384_MONOMER

724. MNXR36946_i, EC 3.6.1.19
   H2O + ribonucleoside triphosphate ⇌ H(+) + diphosphate(3-) + a nucleoside monophosphate  (intracellular)
   Genes: MetaCyc_GH59_602_MONOMER or MetaCyc_GH59_1352_MONOMER or MetaCyc_GH59_2324_MONOMER

725. MNXR61655_i, EC 3.1.26.4
   H2O + a RNA-DNA hybrid ⇌ DNA + a nucleoside monophosphate  (intracellular)
   Genes: MetaCyc_GH59_666_MONOMER or MetaCyc_GH59_721_MONOMER or MetaCyc_GH59_1413_MONOMER

726. MNXR61738_i, EC 3.2.2.21
   DNA + an alkylated nucleobase ⇌ an alkylated DNA + H2O  (intracellular)
   Genes: MetaCyc_GH59_3549_MONOMER or MetaCyc_GH59_3802_MONOMER

727. Deoxynucleoside triphosphate:DNA deoxynucleotidyltransferase (MNXR59141_i), EC 2.7.7.31, 2.7.7.49, 2.7.7.7
   2'-deoxyribonucleoside triphosphate + DNA ⇌ diphosphate(3-) + DNA  (intracellular)
   Genes: MetaCyc_GH59_3026_MONOMER or MetaCyc_GH59_3266_MONOMER or MetaCyc_GH59_3436_MONOMER or MetaCyc_GH59_3437_MONOMER or MetaCyc_GH59_5072_MONOMER or MetaCyc_GH59_5073_MONOMER or MetaCyc_GH59_5_MONOMER or MetaCyc_GH59_93_MONOMER or MetaCyc_GH59_106_MONOMER or MetaCyc_GH59_290_MONOMER or MetaCyc_GH59_929_MONOMER or MetaCyc_GH59_1053_MONOMER or MetaCyc_GH59_1224_MONOMER or MetaCyc_GH59_1226_MONOMER or MetaCyc_GH59_1420_MONOMER or MetaCyc_GH59_2031_MONOMER or MetaCyc_GH59_2126_MONOMER or MetaCyc_GH59_2714_MONOMER

728. MNXR36914_i, EC 3.2.2.23
   DNA + 2,6-diamino-5-formamido-4-hydroxypyrimidine ⇌ a DNA containing ring-opened 7-methylguanine + H2O  (intracellular)
   Genes: MetaCyc_GH59_310_MONOMER

729. MNXR61647_i, EC 3.1.21.7
   H2O + DNA ⇌ a 5'-phospho terminated DNA + a 3'-hydroxy terminated DNA  (intracellular)
   Genes: MetaCyc_GH59_1418_MONOMER

730. MNXR63932_i, EC 2.7.7.41
   H(+) + a 1,2-diacylglycerol-3-phosphate + CTP(3-) ⇌ diphosphate(3-) + a CDP-2,3,4-saturated-diacylglycerol  (intracellular)
   Genes: MetaCyc_GH59_1312_MONOMER

731. MNXR55347_i, EC 6.2.1.3
   diphosphate(3-) + AMP + α-linolenoyl-CoA ⇌ CoA + ATP + alpha-linolenate  (intracellular)
   Genes: MetaCyc_GH59_395_MONOMER

732. GTP:GTP guanylyltransferase (MNXR8828_i), EC 2.7.7.65
   2 diphosphate(3-) + c-di-GMP(2-) ⇌ 2 GTP  (intracellular)
   Genes: MetaCyc_GH59_5052_MONOMER or MetaCyc_GH59_3009_MONOMER or MetaCyc_GH59_3415_MONOMER or MetaCyc_GH59_3418_MONOMER or MetaCyc_GH59_3453_MONOMER or MetaCyc_GH59_3721_MONOMER or MetaCyc_GH59_3928_MONOMER or MetaCyc_GH59_4594_MONOMER or MetaCyc_GH59_648_MONOMER or MetaCyc_GH59_767_MONOMER or MetaCyc_GH59_1054_MONOMER or MetaCyc_GH59_1058_MONOMER or MetaCyc_GH59_1191_MONOMER or MetaCyc_GH59_1653_MONOMER or MetaCyc_GH59_2047_MONOMER or MetaCyc_GH59_2125_MONOMER or MetaCyc_GH59_2170_MONOMER or MetaCyc_GH59_2172_MONOMER or MetaCyc_GH59_2655_MONOMER or MetaCyc_GH59_1229_MONOMER

733. RXN66-480
   phytenate: C20H37O2 + ATP + CoA ⇌ phytenoyl-CoA: C41H68N7O17P3S + AMP + diphosphate(3-)  (intracellular)
   Genes: MetaCyc_GH59_395_MONOMER

734. MNXR62726_i, EC 6.2.1.3
   diphosphate(3-) + AMP + eicosapentaenoyl-CoA ⇌ CoA + all-cis-5,8,11,14,17-icosapentaenoate + ATP  (intracellular)
   Genes: MetaCyc_GH59_395_MONOMER

735. RXN66-484
   pristanate + CoA + ATP ⇌ pristanoyl-CoA + diphosphate(3-) + AMP  (intracellular)

736. MNXR24844_i, EC 2.7.7.72
   ATP + a tRNA precursor + 2 CTP(3-) ⇌ 3 diphosphate(3-) + a tRNA containing a 3' CCA end  (intracellular)
   Genes: MetaCyc_GH59_2197_MONOMER

737. MNXR63860_i, EC 2.7.7.77
   H(+) + MoO2-molybdopterin cofactor + GTP ⇌ diphosphate(3-) + Mo(VI)-molybdopterin guanine dinucleotide  (intracellular)
   Genes: MetaCyc_GH59_1660_MONOMER or MetaCyc_GH59_1661_MONOMER

738. MNXR1994_i, EC 6.2.1.3
   caprate + CoA + ATP ⇌ diphosphate(3-) + AMP + decanoyl-CoA  (intracellular)

739. diphosphate phosphohydrolase (MNXR4373_i), EC 3.6.1.1
   H(+) + 2 phosphate ⇌ diphosphate(3-) + H2O  (intracellular)
   Genes: MetaCyc_GH59_1112_MONOMER or MetaCyc_GH59_2624_MONOMER

740. RXN66-483
   a 2-methyl branched 2,3,4-saturated fatty acid: + CoA + ATP ⇌ a 2-methyl branched 2,3,4-saturated fatty acyl-CoA: + diphosphate(3-) + AMP  (intracellular)

741. MNXR22341_i, EC 6.2.1.3
   diphosphate(3-) + AMP + 3-[(3aS,4S,7aS)-7a-methyl-1,5-dioxo-octahydro-1H-inden-4-yl]propanoyl-CoA ⇌ CoA + ATP + 9,17-dioxo-1,2,3,4,10,19-hexanorandrostan-5-oate  (intracellular)
   Genes: MetaCyc_GH59_395_MONOMER

742. MNXR2015_i, EC 6.2.1.3
   diphosphate(3-) + AMP + linoleoyl-CoA(4-) ⇌ CoA + linoleate + ATP  (intracellular)
   Genes: MetaCyc_GH59_395_MONOMER

743. MNXR62670_i, EC 6.2.1.3
   2 H(+) + 3-oxocholest-4-en-26-oate + CoA + ATP ⇌ diphosphate(3-) + AMP + 3-oxocholest-4-en-26-oyl-CoA  (intracellular)
   Genes: MetaCyc_GH59_395_MONOMER

744. MNXR64141_i, EC 6.2.1.-
   diphosphate(3-) + AMP + a 3-methyl-branched 2,3,4-saturated fatty acyl-CoA ⇌ CoA + ATP + a 3-methyl-branched 2,3,4-saturated fatty acid  (intracellular)

745. MNXR55353_i, EC 6.2.1.3
   diphosphate(3-) + (Z)-15-tetracosenoyl-CoA + AMP ⇌ CoA + ATP + nervonate  (intracellular)
   Genes: MetaCyc_GH59_395_MONOMER

746. ATP:2,3-dihydroxybenzoate adenylyltransferase (MNXR1543_i), EC 2.7.7.58
   H(+) + ATP + 2,3-dihydroxybenzoate ⇌ diphosphate(3-) + 2,3-dihydroxybenzoyl 5'-adenylate(1-)  (intracellular)
   Genes: MetaCyc_GH59_4511_MONOMER

747. MNXR21147_i
   AMP + 2,3-dihydroxybenzoate-VibB ⇌ 2,3-dihydroxybenzoyl 5'-adenylate(1-) + a VibB aryl-carrier protein  (intracellular)

748. MNXR21145_i
   2 H2O + dihydroxyphenyl-5-methyloxazoline-VibF + a VibB aryl-carrier protein ⇌ L-threonine zwitterion + 2,3-dihydroxybenzoate-VibB + a NRPS VibF  (intracellular)

749. MNXR21146_i
   bis(3-azaniumylpropyl)azanium + 2,3-dihydroxybenzoate-VibB ⇌ norspermidine-2,3-dihydroxybenzoate + H2O + a VibB aryl-carrier protein  (intracellular)

750. MNXR21148_i
   norspermidine-2,3-dihydroxybenzoate + dihydroxyphenyl-5-methyloxazoline-VibF ⇌ dihydroxyphenyl-5-methyloxazoline-norspermidine-2,3-dihydroxybenzoate + a NRPS VibF  (intracellular)

751. MNXR21149_i
   vibriobactin + a NRPS VibF ⇌ dihydroxyphenyl-5-methyloxazoline-norspermidine-2,3-dihydroxybenzoate + dihydroxyphenyl-5-methyloxazoline-VibF  (intracellular)

752. MNXR62927_i, EC 2.5.1.32
   2 trans,trans,cis-Geranylgeranyl diphosphate ⇌ 2 diphosphate(3-) + 15-cis-phytoene  (intracellular)
   Genes: MetaCyc_GH59_1529_MONOMER

753. MNXR63945_i, EC 3.1.7.2
   H(+) + diphosphate(3-) + GTP ⇌ H(+) + guanosine 3'-diphosphate 5'-triphosphate + H2O  (intracellular)
   Genes: MetaCyc_GH59_973_MONOMER

754. MNXR63935_i, EC 2.5.1.75
   Dimethylallyl diphosphate + polynucleotide ⇌ diphosphate(3-) + a tRNA containing N6-dimethylallyladenosine  (intracellular)
   Genes: MetaCyc_GH59_1992_MONOMER

755. MNXR64146_i, EC 6.2.1.-
   diphosphate(3-) + AMP + a (R)-2-hydroxy straight chain 2,3,4-saturated fatty acyl CoA ⇌ CoA + ATP + a (R)-2-hydroxy straight chain 2,3,4-saturated fatty acid  (intracellular)

756. MNXR20434_i, EC 2.7.7.42
   ATP + a glutamine synthase ⇌ diphosphate(3-) + adenylyl-glutamine synthase  (intracellular)
   Genes: MetaCyc_GH59_923_MONOMER

757. MNXR24313_i, EC 3.1.26.12
   a polycistronic tRNA precursor ⇌ a tRNA precursor with a 5' extension and a short 3' extension + a polycistronic tRNA precursor  (intracellular)
   Genes: MetaCyc_GH59_3804_MONOMER or MetaCyc_GH59_1268_MONOMER

758. MNXR24306_i, EC 3.1.26.12
   a polycistronic tRNA precursor ⇌ a polycistronic tRNA precursor + a tRNA precursor with a 5' extension and a long 3' trailer  (intracellular)
   Genes: MetaCyc_GH59_3804_MONOMER or MetaCyc_GH59_1268_MONOMER

759. ATP:nucleoside-diphosphate phosphotransferase (MNXR8314_i), EC 2.7.4.6
   H(+) + ATP + ribonucleoside diphosphate ⇌ ribonucleoside triphosphate + ADP  (intracellular)
   Genes: MetaCyc_GH59_1060_MONOMER

760. MNXR22346_i, EC 3.1.2.-
   H2O + 3-[(3aS,4S,5R,7aS)-5-hydroxy-7a-methyl-1-oxo-octahydro-1H-inden-4-yl]-3-oxopropanoyl-CoA ⇌ H(+) + 3-[(3aS,4S,5R,7aS)-5-hydroxy-7a-methyl-1-oxo-octahydro-1H-indene-4-carboxylate + acetyl-CoA(4-)  (intracellular)

761. MNXR63885_i, EC 2.4.1.1
   phosphate + alpha-D-glucose ⇌ alpha-D-glucose 1-phosphate(2-) + alpha-D-glucose  (intracellular)
   Genes: MetaCyc_GH59_4237_MONOMER

762. MNXR62020_i, EC 3.2.1.20
   H2O + alpha-D-glucose ⇌ alpha-D-glucose + alpha-D-glucose  (intracellular)
   Genes: MetaCyc_GH59_3499_MONOMER or MetaCyc_GH59_542_MONOMER or MetaCyc_GH59_2238_MONOMER

763. MNXR14493_i, EC 3.2.1.107, 3.2.1.20, 3.2.1.22, 3.2.1.48, 3.2.1.84
   H2O + alpha-maltose ⇌ 2 alpha-D-glucose  (intracellular)
   Genes: MetaCyc_GH59_3499_MONOMER or MetaCyc_GH59_542_MONOMER or MetaCyc_GH59_2238_MONOMER

764. MNXR14470_i, EC 3.2.1.-, 3.2.1.20, 3.2.1.3
   H2O + nigerose ⇌ 2 alpha-D-glucose  (intracellular)
   Genes: MetaCyc_GH59_3483_MONOMER

765. MNXR61869_i, EC 3.2.1.1
   H2O + alpha-D-glucose ⇌ alpha-maltopentaose + alpha-D-glucose  (intracellular)
   Genes: MetaCyc_GH59_4062_MONOMER

766. MNXR61734_i, EC 3.2.1.1, 3.2.1.98
   H2O + alpha-D-glucose ⇌ alpha-maltohexaose + alpha-D-glucose  (intracellular)
   Genes: MetaCyc_GH59_4062_MONOMER

767. MNXR61972_i, EC 2.4.1.21
   ADP + alpha-D-glucose ⇌ ADP-D-glucose + alpha-D-glucose  (intracellular)
   Genes: MetaCyc_GH59_4234_MONOMER or MetaCyc_GH59_4728_MONOMER

768. MNXR63373_i, EC 2.4.1.18
   alpha-D-glucose ⇌ starch  (intracellular)
   Genes: MetaCyc_GH59_4236_MONOMER or MetaCyc_GH59_4727_MONOMER

769. MNXR22478_i, EC 3.2.1.1
   starch + H2O ⇌ a large-branched glucan  (intracellular)
   Genes: MetaCyc_GH59_4062_MONOMER

770. MNXR61970_i, EC 2.4.1.18
   alpha-D-glucose ⇌ glycogen  (intracellular)
   Genes: MetaCyc_GH59_4236_MONOMER or MetaCyc_GH59_4727_MONOMER

771. MNXR37145_i, EC 2.4.1.1
   alpha-maltotetraose + alpha-D-glucose 1-phosphate(2-) ⇌ glycogen + phosphate  (intracellular)
   Genes: MetaCyc_GH59_4237_MONOMER